A KEGG organism pathway
Organism: Clostridium felsineum DSM 793 (Prokaryotes > Bacteria > Clostridia > Clostridium)
Projected from a reference pathway through KEGG orthologs, so not all of it need apply to this organism.

Interactions and regulation (reference wiring, genes placed by orthology):
  Key: -> activation, -| inhibition, => induced expression, =| repressed expression, --- binding, -+- dissociation, ..> indirect effect, -/- lost interaction, ... state change.
  CLAUR_027300 [agrC] -> agrA (phosphorylation)
  agrA => agrA; CLAUR_027300 [agrC]; agrB
  luxS is linked to R-THMF (relation type not given)
  agrB is linked to CLAUR_027300 [agrC] via GBAP

Genes:
  luxS (CLAUR_037180): S-ribosylhomocysteine lyase [K07173; EC 4.4.1.21]
  hfq (CLAUR_006690): RNA-binding protein Hfq [K03666]
  trpE (CLAUR_035010): Anthranilate synthase component 1 [K01657; EC 4.1.3.27]
  pabA (CLAUR_035020): Aminodeoxychorismate/anthranilate synthase component 2 [K01658; EC 4.1.3.27]
  kdpE (CLAUR_029030): KDP operon transcriptional regulatory protein KdpE [K07667]
  CLAUR_012670: Long-chain-fatty-acid--CoA ligase FadD15 [K01897; EC 6.2.1.3]
  menE_3 (CLAUR_032630): 2-succinylbenzoate--CoA ligase [K01897; EC 6.2.1.3]
  CLAUR_023640: hypothetical protein [K01218; EC 3.2.1.78]
  ribD (CLAUR_018300): Riboflavin biosynthesis protein RibD [K11752; EC 3.5.4.26, 1.1.1.193]
  CLAUR_030600: hypothetical protein [K09936]
  agrB (CLAUR_027320): Accessory gene regulator protein B [K07813]
  CLAUR_027300: hypothetical protein [K07706; EC 2.7.13.3]
  agrA (CLAUR_027290): Accessory gene regulator protein A [K07707]
  oppA_1 (CLAUR_029390): Oligopeptide-binding protein OppA [K15580]
  oppA_2 (CLAUR_029480): Oligopeptide-binding protein OppA [K15580]
  oppA_3 (CLAUR_029500): Oligopeptide-binding protein OppA [K15580]
  oppA_4 (CLAUR_041480): Oligopeptide-binding protein OppA [K15580]
  oppB_1 (CLAUR_029400): Oligopeptide transport system permease protein OppB [K15581]
  oppB_2 (CLAUR_029440): Oligopeptide transport system permease protein OppB [K15581]
  oppB_3 (CLAUR_029510): Oligopeptide transport system permease protein OppB [K15581]
  oppC_1 (CLAUR_029410): Oligopeptide transport system permease protein OppC [K15582]
  oppC_2 (CLAUR_029450): Oligopeptide transport system permease protein OppC [K15582]
  oppC_3 (CLAUR_029520): Oligopeptide transport system permease protein OppC [K15582]
  oppD_2 (CLAUR_029420): Oligopeptide transport ATP-binding protein OppD [K15583]
  oppD_3 (CLAUR_029460): Oligopeptide transport ATP-binding protein OppD [K15583]
  oppD_4 (CLAUR_029530): Oligopeptide transport ATP-binding protein OppD [K15583]
  oppF_2 (CLAUR_029430): Oligopeptide transport ATP-binding protein OppF [K10823]
  oppF_3 (CLAUR_029470): Oligopeptide transport ATP-binding protein OppF [K10823]
  oppF_4 (CLAUR_029540): Oligopeptide transport ATP-binding protein OppF [K10823]
  appA_1 (CLAUR_000820): Oligopeptide-binding protein AppA [K02035]
  CLAUR_026080: hypothetical protein [K02035]
  appA_2 (CLAUR_034730): Oligopeptide-binding protein AppA [K02035]
  dppB_1 (CLAUR_000830): Dipeptide transport system permease protein DppB [K02033]
  dppB_2 (CLAUR_026070): Dipeptide transport system permease protein DppB [K02033]
  dppB_3 (CLAUR_034720): Dipeptide transport system permease protein DppB [K02033]
  dppC (CLAUR_026060): Dipeptide transport system permease protein DppC [K02034]
  oppC_4 (CLAUR_034710): Oligopeptide transport system permease protein OppC [K02034]
  oppD_1 (CLAUR_026050): Oligopeptide transport ATP-binding protein OppD [K02031]
  dppD (CLAUR_034700): Dipeptide transport ATP-binding protein DppD [K02031]
  oppF_1 (CLAUR_026040): Oligopeptide transport ATP-binding protein OppF [K02032]
  oppF_5 (CLAUR_034690): Oligopeptide transport ATP-binding protein OppF [K02032]
  yidC (CLAUR_028120): Membrane protein insertase YidC [K03217]
  secE (CLAUR_035170): Protein translocase subunit SecE [K03073]
  secG (CLAUR_017060): putative protein-export membrane protein SecG [K03075]
  secY (CLAUR_035510): Protein translocase subunit SecY [K03076]
  CLAUR_002020: hypothetical protein [K03210]
  secA (CLAUR_038440): Protein translocase subunit SecA [K03070; EC 7.4.2.8]
  ftsY (CLAUR_007710): Signal recognition particle receptor FtsY [K03110]
  ffh (CLAUR_007690): Signal recognition particle protein [K03106; EC 3.6.5.4]
  spo0A (CLAUR_005630): Stage 0 sporulation protein A [K07699]
  CLAUR_013370: hypothetical protein [K01114; EC 3.1.4.3]
  plc (CLAUR_046130): Phospholipase C [K01114; EC 3.1.4.3]
  nisB (CLAUR_029660): Nisin biosynthesis protein NisB [K20483; EC 3.13.2.4]
  CLAUR_029670: hypothetical protein [K20484; EC 3.13.2.4]
  CLAUR_046070: Putative multidrug export ATP-binding/permease protein [K20485]

This pathway is Quorum sensing - Clostridium felsineum DSM 793.
KEGG pathway caun02024
Class: Cellular Processes > Cellular community - prokaryotes
